One subsystem of Lactobacillus jensenii 269-3 (Tjmoutinho/Lactobacillus), a genome-scale metabolic model of Lactobacillus jensenii: 4 reactions and 3 genes.
The model file names no subsystems; reactions are grouped by the subsystem or pathway that their identifiers have in BiGG, VMH, KEGG or MetaCyc, so a group may be only a fragment of its pathway.

1. rxn04779, EC 3.5.4.-
   H2O + H+ + Cyromazine <=> NH3 + N-Cyclopropylammeline  (cytosol)
   Genes: 596325_._3_._peg_._1183

2. rxn04780, EC 3.5.4.-
   H2O + H+ + N-Cyclopropylammeline <=> NH3 + N-Cyclopropylammelide  (cytosol)
   Genes: 596325_._3_._peg_._1183

3. rxn04781, EC 3.5.4.-
   H2O + H+ + N-Cyclopropylammelide <=> Cyanuric acid + Cyclopropylamine  (cytosol)
   Genes: 596325_._3_._peg_._1183

4. biuret amidohydrolase, EC 3.5.1.84
   H2O + Biuret <=> NH3 + Allophanate  (cytosol)
   Genes: 596325_._3_._peg_._788 or 596325_._3_._peg_._871

Genes: 596325_._3_._peg_._1183, 596325_._3_._peg_._788, 596325_._3_._peg_._871

Subsystem: Atrazine degradation